One subsystem of Path2Models BMID000000141379, a genome-scale metabolic model of Vibrio vulnificus (strain CMCP6): 30 reactions and 54 genes.
The model assigns no subsystems; reactions are grouped by the KEGG pathway of their KEGG reaction, so a group may be only a fragment of its pathway. Arrows are two-way because the pipeline did not curate directions.

1. isocitrate hydro-lyase (cis-aconitate-forming), EC 4.2.1.3
   H2O + cis-aconitate(3-) <=> isocitrate(3-)  (intracellular)
   Genes: VV1_1653 or VV1_2730

2. isocitrate glyoxylate-lyase (succinate-forming), EC 4.1.3.1
   isocitrate(3-) <=> succinate(2-) + glyoxylate  (intracellular)
   Genes: VV1_0449

3. L-Serine:glyoxylate aminotransferase, EC 2.6.1.45
   L-serine + glyoxylate <=> glycine + 3-hydroxypyruvate  (intracellular)
   Genes: VV1_1425 or VV1_0286 or VV2_0188

4. 5,10-Methylenetetrahydrofolate:glycine hydroxymethyltransferase, EC 2.1.2.1
   (6R)-5,10-methylenetetrahydrofolate + H2O + glycine <=> L-serine + (6S)-5,6,7,8-tetrahydrofolate  (intracellular)
   Genes: VV1_0286 or VV2_0188 or VV2_0190 or MetaCyc_GIYM_3071_MONOMER or MetaCyc_GIYM_267_MONOMER

5. 10-Formyltetrahydrofolate amidohydrolase, EC 3.5.1.10
   H2O + 10-formyltetrahydrofolate(2-) <=> H(+) + formate + (6S)-5,6,7,8-tetrahydrofolate  (intracellular)
   Genes: VV1_0143 or MetaCyc_GIYM_133_MONOMER

6. Formate:NAD+ oxidoreductase, EC 1.2.1.2
   formate + NAD(+) <=> NADH(2-) + CO(2)  (intracellular)
   Genes: VV1_2590 or VV1_2591 or VV1_2592 or VV2_1360 or MetaCyc_GIYM_4149_MONOMER or MetaCyc_GIYM_2333_MONOMER or MetaCyc_GIYM_2339_MONOMER or MetaCyc_GIYM_2340_MONOMER or MetaCyc_GIYM_2341_MONOMER

7. glycine synthase, EC 1.4.4.2, 1.8.1.4, 2.1.2.10
   glycine + (6S)-5,6,7,8-tetrahydrofolate + NAD(+) <=> NADH(2-) + CO(2) + NH4(+) + (6R)-5,10-methylenetetrahydrofolate  (intracellular)
   Genes: VV2_0187 or VV2_0190 or MetaCyc_GIYM_3069_MONOMER

8. (S)-malate:NAD+ oxidoreductase, EC 1.1.1.299, 1.1.1.37, 1.1.1.38
   H(+) + NADH(2-) + oxaloacetate <=> NAD(+) + (S)-malate  (intracellular)
   Genes: VV1_0673 or MetaCyc_GIYM_626_MONOMER

9. acetyl-CoA:glyoxylate C-acetyltransferase (thioester-hydrolysing, carboxymethyl-forming), EC 2.3.3.9, 4.1.3.2
   H2O + acetyl-CoA(4-) + glyoxylate <=> H(+) + CoA + (S)-malate  (intracellular)
   Genes: VV1_0450 or VV2_1647 or MetaCyc_GIYM_4395_MONOMER or MetaCyc_GIYM_422_MONOMER

10. D-Glycerate:NAD+ 2-oxidoreductase, EC 1.1.1.26, 1.1.1.29, 1.1.1.79, 1.1.1.81
   H(+) + NADH(2-) + 3-hydroxypyruvate <=> D-glycerate + NAD(+)  (intracellular)
   Genes: VV1_1462

11. ATP:(R)-glycerate 3-phosphotransferase, EC 2.7.1.31
   H(+) + 3-phospho-D-glycerate + ADP <=> D-glycerate + ATP  (intracellular)
   Genes: VV1_1654 or MetaCyc_GIYM_1457_MONOMER

12. D-Glycerate:NADP+ 2-oxidoreductase, EC 1.1.1.79, 1.1.1.81, 1.1.1.92
   H(+) + 3-hydroxypyruvate + NADPH <=> D-glycerate + NADP(+)  (intracellular)
   Genes: VV1_1462

13. (R)-Glycerate:NADP+ oxidoreductase, EC 1.1.1.60
   H(+) + 2-hydroxy-3-oxopropanoate + NADPH <=> D-glycerate + NADP(+)  (intracellular)
   Genes: MetaCyc_GIYM_4385_MONOMER

14. (R)-Glycerate:NAD+ oxidoreductase, EC 1.1.1.-, 1.1.1.60
   H(+) + NADH(2-) + 2-hydroxy-3-oxopropanoate <=> D-glycerate + NAD(+)  (intracellular)

15. Glycolate:NAD+ oxidoreductase, EC 1.1.1.26, 1.1.1.29, 1.1.1.79
   H(+) + NADH(2-) + glyoxylate <=> glycolate + NAD(+)  (intracellular)
   Genes: VV1_1462 or VV2_0798

16. Glycolate:oxygen 2-oxidoreductase, EC 1.1.3.-, 1.1.3.15
   hydrogen peroxide + glyoxylate <=> glycolate + dioxygen  (intracellular)
   Genes: VV2_0798 or VV1_1462

17. 2-Phosphoglycolate phosphohydrolase, EC 3.1.3.18
   H2O + 2-phosphonatoglycolate(3-) <=> glycolate + phosphate  (intracellular)
   Genes: VV1_1306 or MetaCyc_GIYM_1169_MONOMER

18. glycolate:NADP+ oxidoreductase, EC 1.1.1.26, 1.1.1.79
   H(+) + NADPH + glyoxylate <=> glycolate + NADP(+)  (intracellular)
   Genes: VV1_1462 or VV2_0798

19. glycolate:acceptor 2-oxidoreductase, EC 1.1.99.14
   AH2 + glyoxylate <=> glycolate + an oxidized electron acceptor  (intracellular)
   Genes: VV1_1462 or VV2_0798

20. (R)-3-Hydroxybutanoyl-CoA:NADP+ oxidoreductase, EC 1.1.1.36
   H(+) + acetoacetyl-CoA(4-) + NADPH <=> (R)-3-hydroxybutanoyl-CoA(4-) + NADP(+)  (intracellular)
   Genes: VV2_0742

21. (3R)-3-Hydroxybutanoyl-CoA hydro-lyase, EC 1.1.1.36, 4.2.1.55
   H2O + crotonoyl-CoA(4-) <=> (R)-3-hydroxybutanoyl-CoA(4-)  (intracellular)
   Genes: MetaCyc_GIYM_3345_MONOMER

22. hydrogen-peroxide:hydrogen-peroxide oxidoreductase, EC 1.11.1.21, 1.11.1.6
   2 H2O + dioxygen <=> 2 hydrogen peroxide  (intracellular)
   Genes: VV2_1473 or MetaCyc_GIYM_4238_MONOMER or MetaCyc_GIYM_2493_MONOMER

23. D-Ribulose 1,5-bisphosphate oxygenase, EC 4.1.1.-, 4.1.1.39
   2 H(+) + 3-phospho-D-glycerate + 2-phosphonatoglycolate(3-) <=> D-ribulose 1,5-bisphosphate(4-) + dioxygen  (intracellular)
   Genes: VV2_0395

24. L-Glutamate:ammonia ligase (ADP-forming), EC 6.3.1.2
   H(+) + L-glutamine zwitterion + ADP + phosphate <=> NH4(+) + ATP + L-glutamate  (intracellular)
   Genes: VV1_0889 or VV1_1517 or MetaCyc_GIYM_836_MONOMER

25. Glycine:2-oxoglutarate aminotransferase, EC 2.6.1.4, 2.6.1.44
   2-oxoglutarate + glycine <=> glyoxylate + L-glutamate  (intracellular)
   Genes: VV1_1425

26. N-Formyl-L-glutamate amidohydrolase, EC 3.5.1.68
   formate + L-glutamate <=> N-formyl-L-glutamate(2-) + H2O  (intracellular)

27. 4-hydroxy-2-oxoglutarate glyoxylate-lyase (pyruvate-forming), EC 4.1.1.3, 4.1.2.14, 4.1.3.16
   pyruvate + glyoxylate <=> 4-hydroxy-2-oxoglutarate(2-)  (intracellular)
   Genes: VV1_1102 or VV2_0904 or VV2_1072 or MetaCyc_GIYM_3717_MONOMER or MetaCyc_GIYM_1000_MONOMER

28. citrate hydro-lyase (cis-aconitate-forming), EC 4.2.1.3, 4.2.1.4
   H2O + cis-aconitate(3-) <=> citrate  (intracellular)
   Genes: VV1_1653 or VV1_2730 or MetaCyc_GIYM_1456_MONOMER

29. acetyl-CoA:oxaloacetate C-acetyltransferase (thioester-hydrolysing), EC 2.3.3.1, 2.3.3.3, 4.1.3.7
   H2O + acetyl-CoA(4-) + oxaloacetate <=> H(+) + CoA + citrate  (intracellular)
   Genes: VV1_0162 or MetaCyc_GIYM_152_MONOMER

30. Acetyl-CoA:acetyl-CoA C-acetyltransferase, EC 2.3.1.16, 2.3.1.9
   CoA + acetoacetyl-CoA(4-) <=> 2 acetyl-CoA(4-)  (intracellular)
   Genes: VV2_0494 or VV2_0741

Subsystem: Glyoxylate and dicarboxylate metabolism